1262948.0 (lanl/friendlyNets): ubiquinol-8 biosynthesis (eukaryotic)
Organism: Roseburia sp. CAG:471
3 reactions.
The model file names no subsystems; reactions are grouped by the subsystem or pathway that their identifiers have in BiGG, VMH, KEGG or MetaCyc, so a group may be only a fragment of its pathway.

reaction | equation | compartment | EC | gene rule | PMID
RXN-9277 | NADPH + O2 + H+ + 3-Octaprenyl-4-hydroxybenzoate → 3,4-dihydroxy-5-all-trans-octaprenylbenzoate + H2O + NADP | cytosol | 1.14.13.- | - | -
3-octaprenyl-4,5-dihydroxybenzoate methyltransferase | S-Adenosyl-L-methionine + 3,4-dihydroxy-5-all-trans-octaprenylbenzoate → S-Adenosyl-homocysteine + H+ + 3-(3,7,11,15,19,23-octamethyltetracosa-2,6,10,14,18,22-hexaenyl) -4-hydroxy-5-methoxy-benzoic acid | cytosol | 2.1.1.114 | - | -
RXN-9283 | 3-(3,7,11,15,19,23-octamethyltetracosa-2,6,10,14,18,22-hexaenyl) -4-hydroxy-5-methoxy-benzoic acid + H+ → CO2 + 2-Octaprenyl-6-methoxyphenol | cytosol | 4.1.1.- | - | -